AGORA2 Staphylococcus epidermidis NIH08001: Purine synthesis
Organism: Staphylococcus epidermidis NIH08001
11 reactions and 13 genes.

1. adenylsuccinate lyase (ADSL1r), EC 4.3.2.2
   N6-(1,2-Dicarboxyethyl)-AMP <=> AMP + Fumarate  (cytosol)
   Genes: (HMPREF1390_RS01475 or WP_002440416.1) or (WP_002440416.1 or HMPREF1390_RS01475)

2. adenylosuccinate lyase (ADSL2r), EC 4.3.2.2
   (S)-2-[5-Amino-1-(5-phospho-D-ribosyl)imidazole-4-carboxamido]succinate <=> 5-Amino-1-(5-Phospho-D-ribosyl)imidazole-4-carboxamide + Fumarate  (cytosol)
   Genes: (WP_002440416.1 or HMPREF1390_RS01475) or (HMPREF1390_RS01475 or WP_002440416.1)

3. Phosphoribosylaminoimidazolecarboxamide Formyltransferase (AICART), EC 2.1.2.3
   10-Formyltetrahydrofolate + 5-Amino-1-(5-Phospho-D-ribosyl)imidazole-4-carboxamide <=> 5-Formamido-1-(5-phospho-D-ribosyl)imidazole-4-carboxamide + 5,6,7,8-Tetrahydrofolate  (cytosol)
   Genes: 1155135.3.714_12.peg

4. IMP Cyclohydrolase (IMPC), EC 2.1.2.3, 3.5.4.10
   H2O + IMP <=> 5-Formamido-1-(5-phospho-D-ribosyl)imidazole-4-carboxamide  (cytosol)
   Genes: 1155135.3.714_12.peg

5. Glutamine Phosphoribosyldiphosphate Amidotransferase (GLUPRT), EC 2.4.2.14
   L-glutamine + H2O + 5-Phospho-alpha-D-ribose 1-diphosphate => L-glutamate + Diphosphate + 5-Phospho-beta-D-ribosylamine  (cytosol)
   Genes: 1155135.3.717.peg

6. phosphoribosylglycinamide synthetase (PRAGS), EC 6.3.4.13
   ATP + Glycine + 5-Phospho-beta-D-ribosylamine => ADP + N1-(5-Phospho-D-ribosyl)glycinamide + H+ + phosphate  (cytosol)
   Genes: 1155135.3.713.peg

7. phosphoribosylglycinamide formyltransferase, irreversible (GARFTi), EC 2.1.2.2
   10-Formyltetrahydrofolate + N1-(5-Phospho-D-ribosyl)glycinamide => N2-Formyl-N1-(5-phospho-D-ribosyl)glycinamide + H+ + 5,6,7,8-Tetrahydrofolate  (cytosol)
   Genes: 1155135.3.715_3.peg

8. Phosphoribosylformylglycinamidine Synthase (PRFGS), EC 6.3.5.3
   ATP + N2-Formyl-N1-(5-phospho-D-ribosyl)glycinamide + L-glutamine + H2O => ADP + 2-(Formamido)-N1-(5-phospho-D-ribosyl)acetamidine + L-glutamate + H+ + phosphate  (cytosol)
   Genes: 1155135.3.718_5.peg or 1155135.3.719_6.peg or 1155135.3.720_7.peg

9. phosphoribosylaminoimidazole synthase (PRAIS), EC 6.3.3.1
   ATP + 2-(Formamido)-N1-(5-phospho-D-ribosyl)acetamidine => ADP + 5-amino-1-(5-phospho-D-ribosyl)imidazole + 2 H+ + phosphate  (cytosol)
   Genes: 1155135.3.716_8.peg

10. Phosphoribosylaminoimidazole carboxylase (AIRC4), EC 4.1.1.21
   5-amino-1-(5-phospho-D-ribosyl)imidazole + ATP + Bicarbonate => 5-amino-1-(5-phospho-D-ribosyl)imidazole-4-carboxylate + ADP + H+ + phosphate  (cytosol)
   Genes: 1155135.3.722_9.peg or 1155135.3.723_22.peg

11. phosphoribosylaminoimidazolesuccinocarboxamide synthase (PRASCSi), EC 6.3.2.6
   5-amino-1-(5-phospho-D-ribosyl)imidazole-4-carboxylate + L-aspartate + ATP => (S)-2-[5-Amino-1-(5-phospho-D-ribosyl)imidazole-4-carboxamido]succinate + ADP + H+ + phosphate  (cytosol)
   Genes: 1155135.3.721_10.peg